Pathway: One carbon pool by folate - Salmonella enterica subsp. enterica serovar Paratyphi A ATCC9150
KEGG pathway spt00670
Organism: Salmonella enterica subsp. enterica serovar Paratyphi A ATCC9150 (Prokaryotes > Bacteria > Enterobacteria > Salmonella)
Projected from a reference pathway through KEGG orthologs, so not all of it need apply to this organism.
Class: Metabolism > Metabolism of cofactors and vitamins

C1-unit interconversion, prokaryotes (module M00140, partly present)
1) Tetrahydrofolate <=> 5,10-Methylenetetrahydrofolate. 5,10-Methylenetetrahydrofolate + Glycine + H2O <=> Tetrahydrofolate + L-Serine (R00945, EC 2.1.2.1). Catalysed by glycine hydroxymethyltransferase: glyA (SPA0311).
2) 5,10-Methylenetetrahydrofolate <=> 5,10-Methenyltetrahydrofolate. 5,10-Methylenetetrahydrofolate + NADP+ <=> 5,10-Methenyltetrahydrofolate + NADPH (R01220, EC 1.5.1.5). Catalysed by methylenetetrahydrofolate dehydrogenase (NADP+) / methenyltetrahydrofolate cyclohydrolase: folD (SPA2183).
3) 5,10-Methenyltetrahydrofolate <=> 10-Formyltetrahydrofolate. 5,10-Methenyltetrahydrofolate + H2O <=> 10-Formyltetrahydrofolate + H+ (R01655, EC 3.5.4.9). Catalysed by methylenetetrahydrofolate dehydrogenase (NADP+) / methenyltetrahydrofolate cyclohydrolase: folD.
4) 10-Formyltetrahydrofolate <=> Tetrahydrofolate. Reaction R00943. No gene is listed for this step.

Further reactions
* L-Methionine => S-Adenosyl-L-methionine. Orthophosphate + Diphosphate + S-Adenosyl-L-methionine <=> ATP + L-Methionine + H2O (R00177, EC 2.5.1.6). Catalysed by S-adenosylmethionine synthetase: metK (SPA2953).
* 5-Methyltetrahydrofolate <=> Tetrahydrofolate. 5-Methyltetrahydrofolate + L-Homocysteine <=> Tetrahydrofolate + L-Methionine (R00946, EC 2.1.1.13). Catalysed by 5-methyltetrahydrofolate--homocysteine methyltransferase: metH (SPA4026).
* Tetrahydrofolate <=> 5,10-Methylenetetrahydrofolate. [Protein]-S8-aminomethyldihydrolipoyllysine + Tetrahydrofolate <=> Dihydrolipoylprotein + 5,10-Methylenetetrahydrofolate + Ammonia (R04125, EC 2.1.2.10). Catalysed by glycine cleavage system T protein (aminomethyltransferase): gcvT (SPA2923).
* 5,10-Methylenetetrahydrofolate <=> Dihydrofolate. dUMP + 5,10-Methylenetetrahydrofolate <=> Dihydrofolate + dTMP (R02101, EC 2.1.1.45). Catalysed by thymidylate synthase: thyA (SPA2866).
* Dihydrofolate <=> Tetrahydrofolate. Tetrahydrofolate + NAD+ <=> Dihydrofolate + NADH + H+ (R00936, EC 1.5.1.3). Catalysed by dihydrofolate reductase: folA (SPA0088).
* Dihydrofolate <=> Tetrahydrofolate. Tetrahydrofolate + NADP+ <=> Dihydrofolate + NADPH + H+ (R00939, EC 1.5.1.3). Catalysed by dihydrofolate reductase: folA.
* 5,10-Methylenetetrahydrofolate => 5-Methyltetrahydrofolate. 5-Methyltetrahydrofolate + NAD+ <=> 5,10-Methylenetetrahydrofolate + NADH + H+ (R07168, EC 1.5.1.54). Catalysed by methylenetetrahydrofolate reductase (NADH): metF (SPA3951).
* 5,10-Methenyltetrahydrofolate => Folinic acid. Folinic acid <=> 5,10-Methenyltetrahydrofolate + H2O (R02300, EC 2.1.2.10). Catalysed by glycine cleavage system T protein (aminomethyltransferase): gcvT.
* Folinic acid => 5,10-Methenyltetrahydrofolate. ATP + Folinic acid + H+ <=> ADP + Orthophosphate + 5,10-Methenyltetrahydrofolate (R02301, EC 6.3.3.2). Catalysed by 5-formyltetrahydrofolate cyclo-ligase: ygfA (SPA2931).
* 5,10-Methenyltetrahydrofolate => Tetrahydrofolate. 5'-Phosphoribosylglycinamide + 5,10-Methenyltetrahydrofolate + H2O <=> 5'-Phosphoribosyl-N-formylglycinamide + Tetrahydrofolate (R04326, EC 2.1.2.2). Catalysed by phosphoribosylglycinamide formyltransferase 1: purN (SPA0367).
* 10-Formyltetrahydrofolate => Tetrahydrofolate. 10-Formyltetrahydrofolate + H2O <=> Formate + Tetrahydrofolate (R00944, EC 3.5.1.10). Catalysed by formyltetrahydrofolate deformylase: purU (SPA1122).
* 10-Formyltetrahydrofolate <=> Tetrahydrofolate. 10-Formyltetrahydrofolate + 5'-Phosphoribosylglycinamide <=> Tetrahydrofolate + 5'-Phosphoribosyl-N-formylglycinamide (R04325, EC 2.1.2.2). Catalysed by phosphoribosylglycinamide formyltransferase 1: purN.
* 10-Formyltetrahydrofolate <=> Tetrahydrofolate. 10-Formyltetrahydrofolate + 1-(5'-Phosphoribosyl)-5-amino-4-imidazolecarboxamide <=> Tetrahydrofolate + 1-(5'-Phosphoribosyl)-5-formamido-4-imidazolecarboxamide (R04560, EC 2.1.2.3). Catalysed by phosphoribosylaminoimidazolecarboxamide formyltransferase / IMP cyclohydrolase: purH (SPA4013).
* Folate => Tetrahydrofolate. Tetrahydrofolate + 2 NAD+ <=> Folate + 2 NADH + 2 H+ (R00937, EC 1.5.1.3). Catalysed by dihydrofolate reductase: folA.
* Folate => Tetrahydrofolate. Tetrahydrofolate + 2 NADP+ <=> Folate + 2 NADPH + 2 H+ (R00940, EC 1.5.1.3). Catalysed by dihydrofolate reductase: folA.
* Folate <=> Dihydrofolate. Dihydrofolate + NAD+ <=> Folate + NADH + H+ (R02235, EC 1.5.1.3). Catalysed by dihydrofolate reductase: folA.
* Folate <=> Dihydrofolate. Dihydrofolate + NADP+ <=> Folate + NADPH + H+ (R02236, EC 1.5.1.3). Catalysed by dihydrofolate reductase: folA.

Other genes on the map
* gcvP (SPA2921): glycine dehydrogenase (decarboxylating) [K00281; EC 1.4.4.2]
* lpdA (SPA0158): dihydrolipoamide dehydrogenase [K00382; EC 1.8.1.4]
* gcvH (SPA2922): glycine cleavage system H protein [K02437]

Modules complete in this genome
* Tetrahydrofolate biosynthesis, GTP => THF (M00126)
* Glycine cleavage system (M00621)
